Cardiolipin Biosynthesis CL(18:4(6Z,9Z,12Z,15Z)/20:5(5Z,8Z,11Z,14Z,17Z)/20:2(11Z,14Z)/14:0) (SMP0660915)

Organism: Rattus norvegicus
Category: Metabolite Pathway / Metabolic

Summary:
Cardiolipin (CL) is an important component of the inner mitochondrial membrane where it constitutes about 20% of the total lipid composition. It is essential for the optimal function of numerous enzymes that are involved in mitochondrial energy metabolism (Wikipedia). Cardiolipin biosynthesis occurs mainly in the mitochondria, but there also exists an alternative synthesis route for CDP-diacylglycerol that takes place in the endoplasmic reticulum. This second route may supplement this pathway. All membrane-localized enzymes are coloured dark green in the image. First, dihydroxyacetone phosphate (or glycerone phosphate) from glycolysis is used by the cytosolic enzyme glycerol-3-phosphate dehydrogenase [NAD(+)] to synthesize sn-glycerol 3-phosphate. Second, the mitochondrial outer membrane enzyme glycerol-3-phosphate acyltransferase esterifies an acyl-group to the sn-1 position of sn-glycerol 3-phosphate to form 1-acyl-sn-glycerol 3-phosphate (lysophosphatidic acid or LPA). Third, the enzyme 1-acyl-sn-glycerol-3-phosphate acyltransferase converts LPA into phosphatidic acid (PA or 1,2-diacyl-sn-glycerol 3-phosphate) by esterifying an acyl-group to the sn-2 position of the glycerol backbone. PA is then transferred to the inner mitochondrial membrane to continue cardiolipin synthesis. Fourth, magnesium-dependent phosphatidate cytidylyltransferase catalyzes the conversion of PA into CDP-diacylglycerol. Fifth, CDP-diacylglycerol--glycerol-3-phosphate 3-phosphatidyltransferase synthesizes phosphatidylglycerophosphate (PGP). Sixth, phosphatidylglycerophosphatase and protein-tyrosine phosphatase dephosphorylates PGP to form phosphatidylglycerol (PG). Last, cardiolipin synthase catalyzes the synthesis of cardiolipin by transferring a phosphatidyl group from a second CDP-diacylglycerol to PG. It requires a divalent metal cation cofactor.

References:
PMID 15057822, PMID 22673903, PMID 15489334, PMID 15632090